A KEGG organism pathway
Organism: Pseudomonas serboccidentalis (Prokaryotes > Bacteria > other Gammaproteobacteria > Pseudomonas)
Projected from a reference pathway through KEGG orthologs, so not all of it need apply to this organism.
Only part of this genome's gene assignments is listed here.

[Reaction sequence 1 (genes listed for only part of it)]
Step 1: Pyruvate => (S)-2-Acetolactate. (S)-2-Acetolactate + CO2 <=> 2 Pyruvate (R00226, EC 2.2.1.6). Catalysed by acetolactate synthase I/II/III large subunit: NN484_15375; acetolactate synthase I/III small subunit: ilvN (NN484_11830).
Step 2: (S)-2-Acetolactate <=> 3-Hydroxy-3-methyl-2-oxobutanoic acid (R05071, EC 1.1.1.86). Catalysed by ketol-acid reductoisomerase: ilvC (NN484_11825).
Step 3: 3-Hydroxy-3-methyl-2-oxobutanoic acid => (R)-2,3-Dihydroxy-3-methylbutanoate. (R)-2,3-Dihydroxy-3-methylbutanoate + NADP+ <=> 3-Hydroxy-3-methyl-2-oxobutanoic acid + NADPH + H+ (R04440, EC 1.1.1.86). Catalysed by ketol-acid reductoisomerase: ilvC.
Alternative to steps 2-3: (S)-2-Acetolactate => (R)-2,3-Dihydroxy-3-methylbutanoate. (R)-2,3-Dihydroxy-3-methylbutanoate + NADP+ <=> (S)-2-Acetolactate + NADPH + H+ (R04439, EC 1.1.1.86). Catalysed by ketol-acid reductoisomerase: ilvC.
Step 4: (R)-2,3-Dihydroxy-3-methylbutanoate => 3-Methyl-2-oxobutanoic acid. (R)-2,3-Dihydroxy-3-methylbutanoate <=> 3-Methyl-2-oxobutanoic acid + H2O (R04441, EC 4.2.1.9). Catalysed by dihydroxy-acid dehydratase: ilvD (NN484_05085).
Step 5: 3-Methyl-2-oxobutanoic acid <=> L-Valine. Reaction R01214.
Step 6: New starting compound: 2-Oxobutanoate => (S)-2-Aceto-2-hydroxybutanoate. Pyruvate + 2-Oxobutanoate <=> (S)-2-Aceto-2-hydroxybutanoate + CO2 (R08648, EC 2.2.1.6). Catalysed by acetolactate synthase I/II/III large subunit: NN484_15375; acetolactate synthase I/III small subunit: ilvN.
Step 7: (S)-2-Aceto-2-hydroxybutanoate <=> (R)-3-Hydroxy-3-methyl-2-oxopentanoate (R05069, EC 1.1.1.86). Catalysed by ketol-acid reductoisomerase: ilvC.
Step 8: (R)-3-Hydroxy-3-methyl-2-oxopentanoate => (R)-2,3-Dihydroxy-3-methylpentanoate. (R)-2,3-Dihydroxy-3-methylpentanoate + NADP+ <=> (R)-3-Hydroxy-3-methyl-2-oxopentanoate + NADPH + H+ (R05068, EC 1.1.1.86). Catalysed by ketol-acid reductoisomerase: ilvC.
Step 9: (R)-2,3-Dihydroxy-3-methylpentanoate => (S)-3-Methyl-2-oxopentanoic acid. (R)-2,3-Dihydroxy-3-methylpentanoate <=> (S)-3-Methyl-2-oxopentanoic acid + H2O (R05070, EC 4.2.1.9). Catalysed by dihydroxy-acid dehydratase: ilvD.
Step 10: (S)-3-Methyl-2-oxopentanoic acid <=> L-Isoleucine. Reaction R02199.

[Reaction sequence 2]
Step 1: L-Glutamate => N-Acetyl-L-glutamate. Acetyl-CoA + L-Glutamate <=> CoA + N-Acetyl-L-glutamate (R00259, EC 2.3.1.1). Catalysed by glutamate N-acetyltransferase / amino-acid N-acetyltransferase: argJ (NN484_15135); amino-acid N-acetyltransferase: argA (NN484_05370).
Step 2: N-Acetyl-L-glutamate => N-Acetyl-L-glutamate 5-phosphate. ATP + N-Acetyl-L-glutamate <=> ADP + N-Acetyl-L-glutamate 5-phosphate (R02649, EC 2.7.2.8). Catalysed by acetylglutamate kinase: argB (NN484_05975).
Step 3: N-Acetyl-L-glutamate 5-phosphate => N-Acetyl-L-glutamate 5-semialdehyde. N-Acetyl-L-glutamate 5-semialdehyde + Orthophosphate + NADP+ <=> N-Acetyl-L-glutamate 5-phosphate + NADPH + H+ (R03443, EC 1.2.1.38). Catalysed by N-acetyl-gamma-glutamyl-phosphate reductase: argC (NN484_03850).
Step 4: N-Acetyl-L-glutamate 5-semialdehyde => N-Acetylornithine. N-Acetylornithine + 2-Oxoglutarate <=> N-Acetyl-L-glutamate 5-semialdehyde + L-Glutamate (R02283, EC 2.6.1.11). Catalysed by acetylornithine/N-succinyldiaminopimelate aminotransferase: NN484_04155, NN484_24955.
Step 5: N-Acetylornithine => L-Ornithine. N-Acetylornithine + H2O <=> Acetate + L-Ornithine (R00669, EC 3.5.1.16). Catalysed by acetylornithine deacetylase: argE (NN484_05375), argE (NN484_08625). Alternatively: N-Acetylornithine + L-Glutamate <=> L-Ornithine + N-Acetyl-L-glutamate (R02282, EC 2.3.1.35). Catalysed by glutamate N-acetyltransferase / amino-acid N-acetyltransferase: argJ.

[Reaction sequence 3 (genes listed for only part of it)]
Step 1: Oxaloacetate + Acetyl-CoA => Citrate. Citrate + CoA <=> Acetyl-CoA + H2O + Oxaloacetate (R00351, EC 2.3.3.1, 2.3.3.5). Catalysed by citrate synthase: gltA (NN484_18755); 2-methylcitrate synthase: prpC (NN484_10620).
Step 2: Citrate => Isocitrate. Citrate <=> cis-Aconitate + H2O (R01325, EC 4.2.1.3). Catalysed by aconitate hydratase 2 / 2-methylisocitrate dehydratase: acnB (NN484_23620); aconitate hydratase A / 2-methylisocitrate dehydratase: acnA (NN484_18415). Then: Isocitrate <=> cis-Aconitate + H2O (R01900, EC 4.2.1.3). Catalysed by aconitate hydratase 2 / 2-methylisocitrate dehydratase: acnB; aconitate hydratase A / 2-methylisocitrate dehydratase: acnA. Alternatively: Citrate <=> Isocitrate (R01324, EC 4.2.1.3). Catalysed by aconitate hydratase 2 / 2-methylisocitrate dehydratase: acnB; aconitate hydratase A / 2-methylisocitrate dehydratase: acnA.
Step 3: Isocitrate => 2-Oxoglutarate. Reaction R01899 then R00268 or R00267 or R00709.

[Reaction sequence 4]
Step 1: 3-Methyl-2-oxobutanoic acid + Acetyl-CoA => alpha-Isopropylmalate. alpha-Isopropylmalate + CoA <=> Acetyl-CoA + 3-Methyl-2-oxobutanoic acid + H2O (R01213, EC 2.3.3.13). Catalysed by 2-isopropylmalate synthase: leuA (NN484_25200).
Step 2: alpha-Isopropylmalate => (2R,3S)-3-Isopropylmalate. alpha-Isopropylmalate <=> 2-Isopropylmaleate + H2O (R03968, EC 4.2.1.33). Catalysed by 3-isopropylmalate/(R)-2-methylmalate dehydratase large subunit: leuC (NN484_17820); 3-isopropylmalate/(R)-2-methylmalate dehydratase small subunit: leuD (NN484_17815). Then: (2R,3S)-3-Isopropylmalate <=> 2-Isopropylmaleate + H2O (R04001, EC 4.2.1.33). Catalysed by 3-isopropylmalate/(R)-2-methylmalate dehydratase large subunit: leuC; 3-isopropylmalate/(R)-2-methylmalate dehydratase small subunit: leuD.
Step 3: (2R,3S)-3-Isopropylmalate => 4-Methyl-2-oxopentanoate. (2R,3S)-3-Isopropylmalate + NAD+ <=> (2S)-2-Isopropyl-3-oxosuccinate + NADH + H+ (R04426, EC 1.1.1.85). Catalysed by 3-isopropylmalate dehydrogenase: leuB (NN484_17805). Then: 4-Methyl-2-oxopentanoate + CO2 <=> (2S)-2-Isopropyl-3-oxosuccinate (R01652). Non-enzymatic.

[Reaction sequence 5 (genes listed for only part of it)]
Step 1: Pyruvate => (R)-2-Methylmalate. Reaction R07399.
Step 2: (R)-2-Methylmalate => 2-Methylmaleate. (R)-2-Methylmalate <=> 2-Methylmaleate + H2O (R03896, EC 4.2.1.35). Catalysed by 3-isopropylmalate/(R)-2-methylmalate dehydratase large subunit: leuC; 3-isopropylmalate/(R)-2-methylmalate dehydratase small subunit: leuD.
Step 3: 2-Methylmaleate => D-erythro-3-Methylmalate. 2-Methylmaleate + H2O <=> D-erythro-3-Methylmalate (R03898, EC 4.2.1.35). Catalysed by 3-isopropylmalate/(R)-2-methylmalate dehydratase large subunit: leuC; 3-isopropylmalate/(R)-2-methylmalate dehydratase small subunit: leuD.
Step 4: D-erythro-3-Methylmalate => 2-Oxobutanoate. 2-Oxobutanoate + CO2 + NADH + H+ <=> D-erythro-3-Methylmalate + NAD+ (R00994, EC 1.1.1.85). Catalysed by 3-isopropylmalate dehydrogenase: leuB.

[Further reactions]
4-Phospho-L-aspartate => L-Aspartate 4-semialdehyde. L-Aspartate 4-semialdehyde + Orthophosphate + NADP+ <=> 4-Phospho-L-aspartate + NADPH + H+ (R02291, EC 1.2.1.11). Catalysed by aspartate-semialdehyde dehydrogenase: asd (NN484_17800).
2-Oxoglutarate => Succinyl-CoA. 2-Oxoglutarate + CoA + NAD+ <=> Succinyl-CoA + CO2 + NADH + H+ (R08549, EC 1.2.1.105). Catalysed by dihydrolipoyl dehydrogenase: lpdA (NN484_06665), lpdA (NN484_18720), lpdA (NN484_21255); 2-oxoglutarate dehydrogenase E2 component (dihydrolipoamide succinyltransferase): odhB (NN484_18725).
2-Oxoadipate => Glutaryl-CoA. 2-Oxoadipate + CoA + NAD+ <=> Glutaryl-CoA + CO2 + NADH + H+ (R01933, EC 1.2.1.-). Catalysed by dihydrolipoyl dehydrogenase: lpdA; 2-oxoglutarate dehydrogenase E2 component (dihydrolipoamide succinyltransferase): odhB.
Pyruvate => Acetyl-CoA. Pyruvate + CoA + NAD+ <=> Acetyl-CoA + CO2 + NADH + H+ (R00209, EC 1.2.1.104). Catalysed by pyruvate dehydrogenase E1 component: aceE (NN484_14585); dihydrolipoyl dehydrogenase: lpdA; pyruvate dehydrogenase E2 component (dihydrolipoyllysine-residue acetyltransferase): aceF (NN484_14580).
3-Methyl-2-oxobutanoic acid => 2-Methylpropanoyl-CoA. 3-Methyl-2-oxobutanoic acid + CoA + NAD+ <=> 2-Methylpropanoyl-CoA + CO2 + NADH + H+ (R01210, EC 1.2.1.25). Catalysed by 2-oxoisovalerate dehydrogenase E1 component subunit alpha: NN484_21270; dihydrolipoyl dehydrogenase: lpdA.
(S)-3-Methyl-2-oxopentanoic acid => (S)-2-Methylbutanoyl-CoA. (S)-3-Methyl-2-oxopentanoic acid + CoA + NAD+ <=> (S)-2-Methylbutanoyl-CoA + CO2 + NADH + H+ (R03171, EC 1.2.1.25). Catalysed by 2-oxoisovalerate dehydrogenase E1 component subunit alpha: NN484_21270; dihydrolipoyl dehydrogenase: lpdA.
alpha-Isopropylmalate => (2R,3S)-3-Isopropylmalate. (2R,3S)-3-Isopropylmalate <=> alpha-Isopropylmalate (R10170, EC 4.2.1.33). Catalysed by 3-isopropylmalate/(R)-2-methylmalate dehydratase large subunit: leuC; 3-isopropylmalate/(R)-2-methylmalate dehydratase small subunit: leuD.
(2R,3S)-3-Isopropylmalate => 4-Methyl-2-oxopentanoate. (2R,3S)-3-Isopropylmalate + NAD+ <=> 4-Methyl-2-oxopentanoate + CO2 + NADH + H+ (R10052, EC 1.1.1.85). Catalysed by 3-isopropylmalate dehydrogenase: leuB.
4-Methyl-2-oxopentanoate => 3-Methylbutanoyl-CoA. 4-Methyl-2-oxopentanoate + CoA + NAD+ <=> 3-Methylbutanoyl-CoA + CO2 + NADH + H+ (R01651, EC 1.2.1.25). Catalysed by 2-oxoisovalerate dehydrogenase E1 component subunit alpha: NN484_21270; dihydrolipoyl dehydrogenase: lpdA.
2-(2'-Methylthio)ethylmalic acid <=> 3-(2'-Methylthio)ethylmalic acid (R08620, EC 4.2.1.170). Catalysed by 3-isopropylmalate/(R)-2-methylmalate dehydratase large subunit: leuC.
2-(3'-Methylthio)propylmalic acid <=> 3-(3'-Methylthio)propylmalic acid (R08624, EC 4.2.1.170). Catalysed by 3-isopropylmalate/(R)-2-methylmalate dehydratase large subunit: leuC.
2-(4'-Methylthio)butylmalic acid <=> 3-(4'-Methylthio)butylmalic acid (R08628, EC 4.2.1.170). Catalysed by 3-isopropylmalate/(R)-2-methylmalate dehydratase large subunit: leuC.
2-(5'-Methylthio)pentylmalic acid <=> 3-(5'-Methylthio)pentylmalic acid (R08634, EC 4.2.1.170). Catalysed by 3-isopropylmalate/(R)-2-methylmalate dehydratase large subunit: leuC.
2-(6'-Methylthio)hexylmalic acid <=> 3-(6'-Methylthio)hexylmalic acid (R08641, EC 4.2.1.170). Catalysed by 3-isopropylmalate/(R)-2-methylmalate dehydratase large subunit: leuC.
2-(7'-Methylthio)heptylmalic acid <=> 3-(7'-Methylthio)heptylmalic acid (R08645, EC 4.2.1.170). Catalysed by 3-isopropylmalate/(R)-2-methylmalate dehydratase large subunit: leuC.

Name of this pathway: 2-Oxocarboxylic acid metabolism - Pseudomonas serboccidentalis
KEGG pathway plis01210
Class: Pathway map

[Modules complete in this genome]
Valine/isoleucine biosynthesis, pyruvate => valine / 2-oxobutanoate => isoleucine (M00019)
Ornithine biosynthesis, glutamate => ornithine (M00028)
Citrate cycle, first carbon oxidation, oxaloacetate => 2-oxoglutarate (M00010)
Citrate cycle, second carbon oxidation, 2-oxoglutarate => oxaloacetate (M00011)
Leucine biosynthesis, 2-oxoisovalerate => 2-oxoisocaproate (M00432)
Pyruvate oxidation, pyruvate => acetyl-CoA (M00307)
